One subsystem of AGORA2 Escherichia coli M718, a genome-scale metabolic model of Escherichia coli M718, version 2.01: 46 reactions and 68 genes.

reaction | equation | compartment | EC | gene rule | PMID
1-Pyrroline-4-hydroxy-2-carboxylate aminohydrolase (decyclizing) | 1-Pyrroline-4-hydroxy-2-carboxylate + H2O + H+ <=> 2,5-Dioxopentanoate + Ammonium | cytosol | 3.5.4.22 | ECJG_RS21625 | -
5-deoxyadenosine nuclosidase | 5-Deoxyadenosine + H2O => 5-deoxyribose + Adenine | cytosol | - | - | -
Trans-aconitate methyltransferase | trans-Aconitate + S-Adenosyl-L-methionine => E-3-carboxy-2-pentenedioate 6-methyl ester + S-Adenosyl-L-homocysteine | cytosol | 2.1.1.144 | ECJG_RS14860 or WP_001286585.1 | -
S-Adenosyl-L-methionine:[myelin-basic-protein]-arginine N-omega methyltransferase | S-Adenosyl-L-methionine + [Myeline basic protein] L-arginine <=> S-Adenosyl-L-homocysteine + H+ + [Myeline basic protein] N(omega)-methyl-L-arginine | cytosol | - | WP_000096038.1 | -
acetylornithine transaminase | N(2)-acetyl-L-ornithine + 2-Oxoglutarate <=> 2-acetamido-5-oxopentanoate + L-glutamate | cytosol | 2.6.1.11 | 656419.3.5075_7.peg | -
glutamate 5-kinase | ATP + L-glutamate => ADP + L-Glutamate 5-phosphate | cytosol | 2.7.2.11 | 656419.3.439.peg | -
Glutamate-5-semialdehyde dehydrogenase, reversible | L-Glutamate 5-phosphate + H+ + NADPH <=> L-Glutamate 5-semialdehyde + NADP+ + phosphate | cytosol | 1.2.1.41 | 656419.3.440.peg | -
ornithine transacetylase | N(2)-acetyl-L-ornithine + L-glutamate <=> N-acetyl-L-glutamate(2-) + Ornithine | cytosol | 2.3.1.35 | 656419.3.5074_17.peg | -
acetylglutamate kinase | N-acetyl-L-glutamate(2-) + ATP => N-acetyl-L-gamma-glutamyl phosphate(3-) + ADP | cytosol | 2.7.2.8 | (ECJG_RS02315 or WP_001309895.1) or (ECJG_RS02315 or WP_001309895.1) | -
L-Arginine:glycine amidinotransferase | 4-Aminobutanoate + L-arginine <=> 4-Guanidinobutanoate + Ornithine | cytosol | - | ECJG_RS10420 or ECJG_RS19420 or ECJG_RS02375 or ECJG_RS23615 | -
4-Guanidinobutanoate amidinohydrolase | 4-Guanidinobutanoate + H2O <=> 4-Aminobutanoate + Urea | cytosol | - | ECJG_RS22005 or WP_024257806.1 | -
Adenosylmethionine Decarboxylase | S-Adenosyl-L-methionine + H+ => S-Adenosylmethioninamine + CO2 | cytosol | 4.1.1.50 | ECJG_RS23070 | -
allophanate hydrolase | Allophanate + H2O + 3 H+ => 2 CO2 + 2 Ammonium | cytosol | 3.5.1.54 | ECJG_RS20005 and ECJG_RS20000 | -
amidase | 4-Guanidinobutanamide + H2O => 4-Guanidinobutanoate + Ammonium | cytosol | 3.5.1.4 | ECJG_RS22475 | -
amidase | H2O + 2-Phenylacetamide => Ammonium + phenylacetate | cytosol | 3.5.1.4 | ECJG_RS22475 | -
amidase | Acetamide + H2O => Acetate + Ammonium | cytosol | 3.5.1.4 | ECJG_RS22475 | -
amidase | Acrylamide + H2O => acrylate + Ammonium | cytosol | 3.5.1.4 | ECJG_RS22475 | -
arginine decarboxylase | L-arginine + H+ => agmatinium(2+) + CO2 | cytosol | 4.1.1.19 | ECJG_RS01015 or ECJG_RS07815 or (WP_000978623.1 or WP_001295380.1) | -
agmatinase | agmatinium(2+) + H2O => Putrescine + Urea | cytosol | 3.5.3.11 | WP_000105566.1 or ECJG_RS07825 | -
Spermidine:putrescine 4-aminobutyltransferase | Putrescine + Spermidine <=> trimethylenediaminium + Homospermidine | cytosol | - | ECJG_RS02410 or WP_000307992.1 | -
Putrescine:putrescine 4-aminobutyltransferase (ammonia-forming) | 2 Putrescine <=> Homospermidine + Ammonium | cytosol | - | ECJG_RS02410 or WP_000307992.1 | -
Putrescine Transaminase | 2-Oxoglutarate + Putrescine => 4-Aminobutanal + L-glutamate | cytosol | 2.6.1.29 | ECJG_RS06875 or WP_001297164.1 | -
Arginine racemase | L-arginine <=> D-arginine | cytosol | - | ECJG_RS10895 or ECJG_RS02895 | -
Arginine succinyltransferase | L-arginine + Succinyl-CoA => CoA + H+ + N2-Succinyl-L-arginine | cytosol | 2.3.1.109 | WP_000989419.1 or ECJG_RS13705 | -
Succinylarginine dihydrolase | 2 H2O + 2 H+ + N2-Succinyl-L-arginine => CO2 + 2 Ammonium + N2-Succinyl-L-ornithine | cytosol | 2.6.1.69 | WP_000995027.1 or ECJG_RS13715 | -
Succinylornithine transaminase | 2-Oxoglutarate + N2-Succinyl-L-ornithine => L-glutamate + N2-Succinyl-L-glutamate 5-semialdehyde | cytosol | 2.6.1.81 | ECJG_RS13700 | -
Succinylglutamic semialdehyde dehydrogenase | H2O + NAD+ + N2-Succinyl-L-glutamate 5-semialdehyde => 2 H+ + NADH + N2-Succinyl-L-glutamate | cytosol | 1.2.1.71 | ECJG_RS13710 | -
Succinylglutamate desuccinylase | H2O + N2-Succinyl-L-glutamate => L-glutamate + Succinate | cytosol | 3.5.1.96 | (WP_000368528.1 or ECJG_RS13720) or (ECJG_RS13720 or WP_000368528.1) | -
Carbamate kinase | ATP + CO2 + Ammonium => ADP + Carbamoyl phosphate + 2 H+ | cytosol | - | WP_000661634.1 or ECJG_RS21065 or ECJG_RS22090 or WP_000037995.1 or WP_000855378.1 | -
N-acetylornithine carbamoyltransferase | N(2)-acetyl-L-ornithine + Carbamoyl phosphate => N-Acetyl-L-citrulline + phosphate | cytosol | 2.1.3.9 | WP_000098639.1 or ECJG_RS10415 or ECJG_RS07840 or WP_001137452.1 or WP_000609007.1 | -
Creatinine iminohydrolase | creatinine + H2O + H+ <=> N-Methylhydantoin + Ammonium | cytosol | - | ECJG_RS17135 or WP_001176295.1 | -
L-Erythro-4-Hydroxyglutamate:2-Oxoglutarate Aminotransferase | 2-Oxoglutarate + erythro-4-hydroxy-L-glutamate(1-) => 4-hydroxy-2-oxoglutarate(2-) + L-glutamate | cytosol | 2.6.1.1 | ECJG_RS18880 | -
2-dehydro-3-deoxy-phosphogluconate aldolase | 4-hydroxy-2-oxoglutarate(2-) <=> glyoxylate + Pyruvate | cytosol | 4.1.2.14 | (ECJG_RS13195 and ECJG_RS13195) or ECJG_RS13195 | -
gamma-glutamyl-gamma aminobutyric acid dehydrogenase | gamma-glutamyl-gamma-butyraldehyde + H2O + NADP+ <=> gamma-glutamyl-gamma aminobutyric acid + 2 H+ + NADPH | cytosol | 1.2.1.- | ECJG_RS16995 or (WP_000799957.1 or ECJG_RS05290) | -
Gamma-glutamyl-gamma aminobutyric acid dehydrogenase, NAD | gamma-glutamyl-gamma-butyraldehyde + H2O + NAD+ <=> gamma-glutamyl-gamma aminobutyric acid + 2 H+ + NADH | cytosol | 1.2.1.- | ECJG_RS16995 or (ECJG_RS05290 or WP_000799957.1) | -
methylthioadenosine nucleosidase | 5-Methylthioadenosine + H2O => 5-Methylthio-D-ribose + Adenine | cytosol | 3.2.2.16 | ECJG_RS22875 and ECJG_RS22875 | -
5-methylthioribose kinase | 5-Methylthio-D-ribose + ATP => 5-Methylthio-5-deoxy-D-ribose 1-phosphate + ADP + H+ | cytosol | 2.7.1.100 | ECJG_RS24265 or WP_000132327.1 | -
5-Methylthioribose-1-Phosphate Isomerase | 5-Methylthio-5-deoxy-D-ribose 1-phosphate <=> 5-Methylthio-5-deoxy-D-ribulose 1-phosphate | cytosol | 5.3.1.23 | WP_001022014.1 or ECJG_RS24260 | -
L-ProlineNADP+ 5-oxidoreductase | NADP+ + L-proline <=> 1-Pyrroline-5-carboxylate + 2 H+ + NADPH | cytosol | 1.5.1.2 | WP_001295331.1 or ECJG_RS21760 | -
L-ProlineNAD+ 5-Oxidoreductase | NAD+ + L-proline => 1-Pyrroline-5-carboxylate + 2 H+ + NADH | cytosol | 1.5.1.2, 1.5.99.8 | ECJG_RS21760 or WP_001295331.1 | -
Proline Dehydrogenase | FAD + L-proline => 1-Pyrroline-5-carboxylate + FADH2 + H+ | cytosol | 1.5.-.-, 1.5.99.8 | ECJG_RS18450 | -
Proline dehydrogenase (trans-4-Hydroxy-L-proline) | trans-4-hydroxy-L-proline + FAD <=> L-1-Pyrroline-3-hydroxy-5-carboxylate + FADH2 + H+ | cytosol | 1.5.99.8 | ECJG_RS18450 | -
Glutathionylspermidine amidase | Glutathionylspermidine + H2O => Reduced glutathione + Spermidine | cytosol | 3.5.1.78 | ECJG_RS07235 | -
Glutathionylspermidine synthetase | ATP + Reduced glutathione + Spermidine => ADP + Glutathionylspermidine + H+ + phosphate | cytosol | 6.3.1.8 | ECJG_RS07235 | -
Spermidine acetyltransferase | Acetyl-CoA + Spermidine => N(1)-acetylspermidinium(2+) + CoA + H+ | cytosol | 2.3.1.57 | ECJG_RS14530 or WP_001138584.1 | -
Spermidine acetyltransferase (N8) | Acetyl-CoA + Spermidine => CoA + H+ + N(8)-acetylspermidinium(2+) | cytosol | 2.3.1.57, 2.6.1.29 | WP_001138584.1 or ECJG_RS14530 | -

Subsystem: Arginine and proline metabolism